allOutput (diCenzo-GC/S_meliloti_pSymA_swapping): One carbon pool by folate
Organism: an organism or community that the file does not name
9 reactions and 13 genes.
The model file names no subsystems; reactions are grouped by the subsystem or pathway that their identifiers have in BiGG, VMH, KEGG or MetaCyc, so a group may be only a fragment of its pathway.

- NADP + 5-Methyltetrahydrofolate ⇌ NADPH + 5-10-Methylenetetrahydrofolate + H+ in the cytosol. 5-methyltetrahydrofolate:NADP+ oxidoreductase (EC 1.5.1.20), encoded by Annotation_Ak83.CDS.12987 or Annotation_Ak83.CDS.12769.
- NADP + 5-10-Methylenetetrahydrofolate ⇌ NADPH + 5-10-Methenyltetrahydrofolate in the cytosol. 5,10-methylenetetrahydrofolate:NADP+ oxidoreductase (EC 1.5.1.5), encoded by (Annotation_Ak83.CDS.11203 or Annotation_Ak83.CDS.14223) and (Annotation_Ak83.CDS.11203 or Annotation_Ak83.CDS.14223).
- H2O + 5-10-Methenyltetrahydrofolate ⇌ H+ + 10-Formyltetrahydrofolate in the cytosol. 5,10-Methenyltetrahydrofolate 5-hydrolase(decyclizing) (EC 3.5.4.9), encoded by ((Annotation_Ak83.CDS.11203 or Annotation_Ak83.CDS.14223) and (Annotation_Ak83.CDS.11203 or Annotation_Ak83.CDS.14223)) or Annotation_Ak83.CDS.13244.
- L-Methionyl-tRNA + 10-Formyltetrahydrofolate → Tetrahydrofolate + N-Formylmethionyl-tRNA in the cytosol. L-Methionyl-tRNA formyltransferase (EC 2.1.2.9), encoded by Annotation_Ak83.CDS.10874.
- NADP + Tetrahydrofolate ⇌ NADPH + H+ + Dihydrofolate in the cytosol. 5,6,7,8-Tetrahydrofolate:NADP+ oxidoreductase (EC 1.5.1.3), encoded by (Annotation_Ak83.CDS.8489 or Annotation_Ak83.CDS.12787 or Annotation_Ak83.CDS.5846 or Annotation_Ak83.CDS.13477) or Annotation_Ak83.CDS.11785.
- NADP + Dihydrofolate ⇌ NADPH + Folate + H+ in the cytosol. Dihydrofolate:NADP+ oxidoreductase (EC 1.5.1.3), encoded by (Annotation_Ak83.CDS.8489 or Annotation_Ak83.CDS.12787 or Annotation_Ak83.CDS.5846 or Annotation_Ak83.CDS.13477) or Annotation_Ak83.CDS.11785.
- Tetrahydrofolate + ATP + Formate ⇌ Phosphate + ADP + 10-Formyltetrahydrofolate in the cytosol. Formate:tetrahydrofolate ligase (ADP-forming) (EC 6.3.4.3), encoded by Annotation_Ak83.CDS.13244.
- NAD + 5-Methyltetrahydrofolate ⇌ NADH + 5-10-Methylenetetrahydrofolate + H+ in the cytosol. 5-methyltetrahydrofolate:NAD+ oxidoreductase (EC 1.5.1.20), encoded by Annotation_Ak83.CDS.12987 or Annotation_Ak83.CDS.12769.
- ATP + 5-Formyltetrahydrofolate → Phosphate + ADP + 5-10-Methenyltetrahydrofolate in the cytosol. 5-Formyltetrahydrofolate cyclo-ligase (ADP-forming) (EC 6.3.3.2), encoded by Annotation_Ak83.CDS.13621 or Annotation_Ak83.CDS.14217.